One subsystem of AGORA2 Escherichia coli O157 H7 str EC1212, a genome-scale metabolic model of Escherichia coli O157 H7 str EC1212, version 2.01: 1132 reactions (part 4 of 5).

678. Isosorbide 5-Mononitrate  diffusion extracellular to periplasm
   Isosorbide 5-Mononitrate [extracellular space] <-> Isosorbide 5-Mononitrate [periplasm]

679. Ketoprofen Glucuronide diffusion extracellular to periplasm
   Ketoprofen Glucuronide [extracellular space] <-> Ketoprofen Glucuronide [periplasm]

680. Glucuronate transport in via proton symport Ketoprofen Glucuronide, periplasmatic
   H+ [periplasm] + Ketoprofen Glucuronide [periplasm] -> H+ [cytosol] + Ketoprofen Glucuronide [cytosol]

681. beta-glucuronidase reaction product export Ketoprofen (2-(3-Benzoylphenyl)Propionic Acid), periplasmatic
   Ketoprofen (2-(3-Benzoylphenyl)Propionic Acid) [cytosol] -> Ketoprofen (2-(3-Benzoylphenyl)Propionic Acid) [periplasm]

682. Ketoprofen (2-(3-Benzoylphenyl)Propionic Acid) diffusion extracellular to periplasm
   Ketoprofen (2-(3-Benzoylphenyl)Propionic Acid) [extracellular space] <-> Ketoprofen (2-(3-Benzoylphenyl)Propionic Acid) [periplasm]

683. potassium diffusion extracellular to periplasm
   potassium [extracellular space] <-> potassium [periplasm]

684. potassium transport via uniport reversible (facilitated diffusion), periplasmatic
   potassium [periplasm] <-> potassium [cytosol]

685. potassium proton antiporter irreversible, periplasmatic
   H+ [periplasm] + potassium [cytosol] -> H+ [cytosol] + potassium [periplasm]

686. Lactulose diffusion extracellular to periplasm
   Lactulose [extracellular space] <-> Lactulose [periplasm]

687. Lactulose transport via proton symport, periplasmatic
   H+ [periplasm] + Lactulose [periplasm] <-> H+ [cytosol] + Lactulose [cytosol]

688. D-lactate diffusion extracellular to periplasm
   D-lactate [extracellular space] <-> D-lactate [periplasm]

689. D-Lactate Transport via Proton Symport, periplasmatic
   H+ [periplasm] + D-lactate [periplasm] <-> H+ [cytosol] + D-lactate [cytosol]

690. L-lactate diffusion extracellular to periplasm
   L-lactate [extracellular space] <-> L-lactate [periplasm]

691. L-Lactate Reversible Transport via Proton Symport, periplasmatic
   H+ [periplasm] + L-lactate [periplasm] <-> H+ [cytosol] + L-lactate [cytosol]

692. Lactose diffusion extracellular to periplasm
   Lactose [extracellular space] <-> Lactose [periplasm]

693. lactose transport via ABC system (import), periplasmatic
   ATP [cytosol] + H2O [cytosol] + Lactose [periplasm] -> ADP [cytosol] + H+ [cytosol] + Lactose [cytosol] + phosphate [cytosol]

694. Lactose transport via proton symport, periplasmatic
   H+ [periplasm] + Lactose [periplasm] <-> H+ [cytosol] + Lactose [cytosol]

695. L-cysteate(1-) diffusion extracellular to periplasm
   L-cysteate(1-) [extracellular space] <-> L-cysteate(1-) [periplasm]

696. L-cysteate transport via ABC system, periplasmatic
   L-cysteate(1-) [periplasm] + ATP [cytosol] + H2O [cytosol] -> L-cysteate(1-) [cytosol] + ADP [cytosol] + H+ [cytosol] + phosphate [cytosol]

697. L-leucine diffusion extracellular to periplasm
   L-leucine [extracellular space] <-> L-leucine [periplasm]

698. L-leucine transport via ABC system, periplasmatic
   ATP [cytosol] + H2O [cytosol] + L-leucine [periplasm] -> ADP [cytosol] + H+ [cytosol] + L-leucine [cytosol] + phosphate [cytosol]

699. L-leucine reversible transport via proton symport, periplasmatic
   H+ [periplasm] + L-leucine [periplasm] <-> H+ [cytosol] + L-leucine [cytosol]

700. beta-glucuronidase reaction product export Losartan-E3174/ losartan-M6, periplasmatic
   Losartan-E3174/ losartan-M6 [cytosol] -> Losartan-E3174/ losartan-M6 [periplasm]

701. Losartan-E3174/ losartan-M6 diffusion extracellular to periplasm
   Losartan-E3174/ losartan-M6 [extracellular space] <-> Losartan-E3174/ losartan-M6 [periplasm]

702. Losartan-N1-glucuronide diffusion extracellular to periplasm
   Losartan-N1-glucuronide [extracellular space] <-> Losartan-N1-glucuronide [periplasm]

703. Glucuronate transport in via proton symport Losartan-N1-glucuronide, periplasmatic
   H+ [periplasm] + Losartan-N1-glucuronide [periplasm] -> H+ [cytosol] + Losartan-N1-glucuronide [cytosol]

704. Losartan-M4 (glucuronide derivative) diffusion extracellular to periplasm
   Losartan-M4 (glucuronide derivative) [extracellular space] <-> Losartan-M4 (glucuronide derivative) [periplasm]

705. Glucuronate transport in via proton symport Losartan-M4 (glucuronide derivative), periplasmatic
   H+ [periplasm] + Losartan-M4 (glucuronide derivative) [periplasm] -> H+ [cytosol] + Losartan-M4 (glucuronide derivative) [cytosol]

706. Losartan-N2-glucuronide / Losartan-M7 diffusion extracellular to periplasm
   Losartan-N2-glucuronide / Losartan-M7 [extracellular space] <-> Losartan-N2-glucuronide / Losartan-M7 [periplasm]

707. Glucuronate transport in via proton symport Losartan-N2-glucuronide / Losartan-M7, periplasmatic
   H+ [periplasm] + Losartan-N2-glucuronide / Losartan-M7 [periplasm] -> H+ [cytosol] + Losartan-N2-glucuronide / Losartan-M7 [cytosol]

708. beta-glucuronidase reaction product export Losartan, periplasmatic
   Losartan [cytosol] -> Losartan [periplasm]

709. Losartan diffusion extracellular to periplasm
   Losartan [extracellular space] <-> Losartan [periplasm]

710. Maltohexaose diffusion extracellular to periplasm
   Maltohexaose [extracellular space] <-> Maltohexaose [periplasm]

711. maltohexaose transport via ABC system, periplasmatic
   ATP [cytosol] + H2O [cytosol] + Maltohexaose [periplasm] -> ADP [cytosol] + H+ [cytosol] + Maltohexaose [cytosol] + phosphate [cytosol]

712. maltotriose diffusion extracellular to periplasm
   maltotriose [extracellular space] <-> maltotriose [periplasm]

713. Maltotriose transport via ABC system, periplasmatic, EC 3.6.3
   ATP [cytosol] + H2O [cytosol] + maltotriose [periplasm] -> ADP [cytosol] + H+ [cytosol] + maltotriose [cytosol] + phosphate [cytosol]

714. Maltose diffusion extracellular to periplasm
   Maltose [extracellular space] <-> Maltose [periplasm]

715. maltose transport via ABC system, periplasmatic, EC 3.6.3.19
   ATP [cytosol] + H2O [cytosol] + Maltose [periplasm] -> ADP [cytosol] + H+ [cytosol] + Maltose [cytosol] + phosphate [cytosol]

716. maltose transport via PEP:Pyr PTS, periplasmatic
   Maltose [periplasm] + Phosphoenolpyruvate [cytosol] -> Maltose 6-phosphate [cytosol] + Pyruvate [cytosol]

717. (S)-malate(2-) diffusion extracellular to periplasm
   L-malate [extracellular space] <-> L-malate [periplasm]

718. Malate transport via proton symport (2 H), periplasmatic
   2 H+ [periplasm] + L-malate [periplasm] -> 2 H+ [cytosol] + L-malate [cytosol]

719. D-Mannose 6-phosphate diffusion extracellular to periplasm
   D-Mannose 6-phosphate [extracellular space] <-> D-Mannose 6-phosphate [periplasm]

720. Mannose-6-phosphate transport via phosphate antiport, periplasmatic
   D-Mannose 6-phosphate [periplasm] + 2 phosphate [cytosol] -> D-Mannose 6-phosphate [cytosol] + 2 phosphate [periplasm]

721. mannotriose (beta-1,4) diffusion extracellular to periplasm
   mannotriose (beta-1,4) [extracellular space] <-> mannotriose (beta-1,4) [periplasm]

722. mannotriose transport via ABC transporter, periplasmatic
   ATP [cytosol] + H2O [cytosol] + mannotriose (beta-1,4) [periplasm] -> ADP [cytosol] + H+ [cytosol] + mannotriose (beta-1,4) [cytosol] + phosphate [cytosol]

723. D-Mannose diffusion extracellular to periplasm
   D-Mannose [extracellular space] <-> D-Mannose [periplasm]

724. mannose transport via ABC transporter, periplasmatic
   ATP [cytosol] + H2O [cytosol] + D-Mannose [periplasm] -> ADP [cytosol] + H+ [cytosol] + D-Mannose [cytosol] + phosphate [cytosol]

725. D-mannose transport via PEP:Pyr PTS, periplasmatic
   D-Mannose [periplasm] + Phosphoenolpyruvate [cytosol] -> D-Mannose 6-phosphate [cytosol] + Pyruvate [cytosol]

726. Midazolam-Glucuronide diffusion extracellular to periplasm
   Midazolam-Glucuronide [extracellular space] <-> Midazolam-Glucuronide [periplasm]

727. Glucuronate transport in via proton symport Midazolam-glucuronide, periplasmatic
   H+ [periplasm] + Midazolam-Glucuronide [periplasm] -> H+ [cytosol] + Midazolam-Glucuronide [cytosol]

728. Midazolam Glucuronide diffusion extracellular to periplasm
   Midazolam Glucuronide [extracellular space] <-> Midazolam Glucuronide [periplasm]

729. Glucuronate transport in via proton symport Midazolam Glucuronide, periplasmatic
   H+ [periplasm] + Midazolam Glucuronide [periplasm] -> H+ [cytosol] + Midazolam Glucuronide [cytosol]

730. beta-glucuronidase reaction product export Midazolam, periplasmatic
   Midazolam [cytosol] -> Midazolam [periplasm]

731. Midazolam diffusion extracellular to periplasm
   Midazolam [extracellular space] <-> Midazolam [periplasm]

732. Melibiose diffusion extracellular to periplasm
   Melibiose [extracellular space] <-> Melibiose [periplasm]

733. melibiose transport via ABC system (import), periplasmatic
   ATP [cytosol] + H2O [cytosol] + Melibiose [periplasm] -> ADP [cytosol] + H+ [cytosol] + Melibiose [cytosol] + phosphate [cytosol]

734. Melibiose transport in via symport, reversible, periplasmatic
   H+ [periplasm] + Melibiose [periplasm] <-> H+ [cytosol] + Melibiose [cytosol]

735. methanol diffusion extracellular to periplasm
   methanol [extracellular space] <-> methanol [periplasm]

736. Methanol Diffusion, periplasmatic
   methanol [periplasm] <-> methanol [cytosol]

737. L-methionyl-L-alanine diffusion extracellular to periplasm
   L-methionyl-L-alanine [extracellular space] <-> L-methionyl-L-alanine [periplasm]

738. L-methionyl-L-alanine transport via ABC system, periplasmatic
   ATP [cytosol] + H2O [cytosol] + L-methionyl-L-alanine [periplasm] -> ADP [cytosol] + H+ [cytosol] + L-methionyl-L-alanine [cytosol] + phosphate [cytosol]

739. L-methionine-R-sulfoxide diffusion extracellular to periplasm
   L-methionine-R-sulfoxide [extracellular space] <-> L-methionine-R-sulfoxide [periplasm]

740. L-methionine R-oxide transport via ABC system, periplasmatic
   ATP [cytosol] + H2O [cytosol] + L-methionine-R-sulfoxide [periplasm] -> ADP [cytosol] + H+ [cytosol] + L-methionine-R-sulfoxide [cytosol] + phosphate [cytosol]

741. L-Methionine Sulfoxide diffusion extracellular to periplasm
   L-Methionine Sulfoxide [extracellular space] <-> L-Methionine Sulfoxide [periplasm]

742. L-methionine S-oxide transport via ABC system, periplasmatic
   ATP [cytosol] + H2O [cytosol] + L-Methionine Sulfoxide [periplasm] -> ADP [cytosol] + H+ [cytosol] + L-Methionine Sulfoxide [cytosol] + phosphate [cytosol]

743. D-Methionine diffusion extracellular to periplasm
   D-Methionine [extracellular space] <-> D-Methionine [periplasm]

744. D-methionine transport via ABC system, periplasmatic
   ATP [cytosol] + H2O [cytosol] + D-Methionine [periplasm] -> ADP [cytosol] + H+ [cytosol] + D-Methionine [cytosol] + phosphate [cytosol]

745. L-methionine diffusion extracellular to periplasm
   L-methionine [extracellular space] <-> L-methionine [periplasm]

746. magnesium diffusion extracellular to periplasm
   magnesium [extracellular space] <-> magnesium [periplasm]

747. magnesium transport via ABC system, periplasmatic
   ATP [cytosol] + H2O [cytosol] + magnesium [periplasm] -> ADP [cytosol] + H+ [cytosol] + magnesium [cytosol] + phosphate [cytosol]

748. magnesium transport in/out via permease (no H+), periplasmatic
   magnesium [cytosol] <-> magnesium [periplasm]

749. Misonidazole Glucuronide diffusion extracellular to periplasm
   Misonidazole Glucuronide [extracellular space] <-> Misonidazole Glucuronide [periplasm]

750. Glucuronate transport in via proton symport Misonidazole Glucuronide, periplasmatic
   H+ [periplasm] + Misonidazole Glucuronide [periplasm] -> H+ [cytosol] + Misonidazole Glucuronide [cytosol]

751. beta-glucuronidase reaction product export Misonidazole, periplasmatic
   Misonidazole [cytosol] -> Misonidazole [periplasm]

752. Misonidazole diffusion extracellular to periplasm
   Misonidazole [extracellular space] <-> Misonidazole [periplasm]

753. Menaquinone Secretion/ Uptake (Menaquinone 8), periplasmatic
   Menaquinone 8 [cytosol] <-> Menaquinone 8 [periplasm]

754. Menaquinone 8 diffusion extracellular to periplasm
   Menaquinone 8 [extracellular space] <-> Menaquinone 8 [periplasm]

755. Mn2+ diffusion extracellular to periplasm
   Mn2+ [extracellular space] <-> Mn2+ [periplasm]

756. manganese transport in via proton symport, periplasmatic
   H+ [periplasm] + Mn2+ [periplasm] -> H+ [cytosol] + Mn2+ [cytosol]

757. D-Mannitol diffusion extracellular to periplasm
   D-Mannitol [extracellular space] <-> D-Mannitol [periplasm]

758. mannitol transport via PEP:Pyr PTS, periplasmatic
   D-Mannitol [periplasm] + Phosphoenolpyruvate [cytosol] -> D-Mannitol 1-phosphate [cytosol] + Pyruvate [cytosol]

759. 3-(n-Morpholino)Propanesulfonic Acid diffusion extracellular to periplasm
   3-(n-Morpholino)Propanesulfonic Acid [extracellular space] <-> 3-(n-Morpholino)Propanesulfonic Acid [periplasm]

760. MOPS transport via ABC system, periplasmatic
   ATP [cytosol] + H2O [cytosol] + 3-(n-Morpholino)Propanesulfonic Acid [periplasm] -> ADP [cytosol] + H+ [cytosol] + 3-(n-Morpholino)Propanesulfonic Acid [cytosol] + phosphate [cytosol]

761. Menaquinone 7 secretion, periplasmatic
   Menaquinone 7 [cytosol] -> Menaquinone 7 [periplasm]

762. Menaquinone 7 diffusion extracellular to periplasm
   Menaquinone 7 [extracellular space] <-> Menaquinone 7 [periplasm]

763. Morphine 3-Glucuronide diffusion extracellular to periplasm
   Morphine 3-Glucuronide [extracellular space] <-> Morphine 3-Glucuronide [periplasm]

764. Glucuronate transport in via proton symport Morphine 3-Glucuronide, periplasmatic
   H+ [periplasm] + Morphine 3-Glucuronide [periplasm] -> H+ [cytosol] + Morphine 3-Glucuronide [cytosol]

765. Morphine 6-Glucuronide diffusion extracellular to periplasm
   Morphine 6-Glucuronide [extracellular space] <-> Morphine 6-Glucuronide [periplasm]

766. Glucuronate transport in via proton symport Morphine 6-Glucuronide, periplasmatic
   H+ [periplasm] + Morphine 6-Glucuronide [periplasm] -> H+ [cytosol] + Morphine 6-Glucuronide [cytosol]

767. beta-glucuronidase reaction product export Morphine, periplasmatic
   Morphine [cytosol] -> Morphine [periplasm]

768. Morphine diffusion extracellular to periplasm
   Morphine [extracellular space] <-> Morphine [periplasm]

769. methanesulfonate diffusion extracellular to periplasm
   methanesulfonate [extracellular space] <-> methanesulfonate [periplasm]

770. methanesulfonate transport via ABC system (periplasm), periplasmatic
   ATP [cytosol] + H2O [cytosol] + methanesulfonate [periplasm] -> ADP [cytosol] + H+ [cytosol] + methanesulfonate [cytosol] + phosphate [cytosol]

771. Transport of Thf, Extracellular , periplasmatic
   5-Methyltetrahydrofolate [cytosol] -> 5-Methyltetrahydrofolate [periplasm]

772. Metronidazole Beta-D-Glucuronide diffusion extracellular to periplasm
   Metronidazole Beta-D-Glucuronide [extracellular space] <-> Metronidazole Beta-D-Glucuronide [periplasm]

773. Glucuronate transport in via proton symport Metronidazole Beta-D-Glucuronide, periplasmatic
   H+ [periplasm] + Metronidazole Beta-D-Glucuronide [periplasm] -> H+ [cytosol] + Metronidazole Beta-D-Glucuronide [cytosol]

774. beta-glucuronidase reaction product export Metronidazole, periplasmatic
   Metronidazole [cytosol] -> Metronidazole [periplasm]

775. Metronidazole diffusion extracellular to periplasm
   Metronidazole [extracellular space] <-> Metronidazole [periplasm]

776. Sodium diffusion extracellular to periplasm
   Sodium [extracellular space] <-> Sodium [periplasm]

777. Nicotinic acid transport by proton symport reversible, periplasmatic
   H+ [cytosol] + Nicotinate [cytosol] <-> H+ [periplasm] + Nicotinate [periplasm]

778. Nicotinate diffusion extracellular to periplasm
   Nicotinate [extracellular space] <-> Nicotinate [periplasm]

779. Sodium Proton Antiporter (H:Na Is 1:1), periplasmatic
   H+ [periplasm] + Sodium [cytosol] <-> H+ [cytosol] + Sodium [periplasm]

780. Nicotinamide transport by proton symport reversible, periplasmatic
   H+ [cytosol] + Nicotinamide [cytosol] <-> H+ [periplasm] + Nicotinamide [periplasm]

781. Nicotinamide diffusion extracellular to periplasm
   Nicotinamide [extracellular space] <-> Nicotinamide [periplasm]

782. Nitrosochloramphenicol diffusion extracellular to periplasm
   Nitrosochloramphenicol [extracellular space] <-> Nitrosochloramphenicol [periplasm]

783. Transport of Ammonium ion, periplasmatic
   Ammonium [periplasm] <-> Ammonium [cytosol]

784. Ammonium diffusion extracellular to periplasm
   Ammonium [extracellular space] <-> Ammonium [periplasm]

785. NMN diffusion extracellular to periplasm
   NMN [extracellular space] <-> NMN [periplasm]

786. NMN permease, periplasmatic
   NMN [periplasm] -> NMN [cytosol]

787. Nitrite diffusion extracellular to periplasm
   Nitrite [extracellular space] <-> Nitrite [periplasm]

788. nitrite transport in via proton symport, irreversible, periplasmatic
   H+ [periplasm] + Nitrite [periplasm] -> H+ [cytosol] + Nitrite [cytosol]

789. nitrate transport in via nitrite antiport, periplasmatic
   Nitrite [cytosol] + Nitrate [periplasm] -> Nitrite [periplasm] + Nitrate [cytosol]

790. Nitrate diffusion extracellular to periplasm
   Nitrate [extracellular space] <-> Nitrate [periplasm]

791. nitrate transport via ABC system, periplasmatic, EC 3.6.3.26
   ATP [cytosol] + H2O [cytosol] + Nitrate [periplasm] -> ADP [cytosol] + H+ [cytosol] + Nitrate [cytosol] + phosphate [cytosol]

792. Nisoldipine (M5) Glucuronide diffusion extracellular to periplasm
   Nisoldipine (M5) Glucuronide [extracellular space] <-> Nisoldipine (M5) Glucuronide [periplasm]

793. Glucuronate transport in via proton symport Nisoldipine (M5) Glucuronide, periplasmatic
   H+ [periplasm] + Nisoldipine (M5) Glucuronide [periplasm] -> H+ [cytosol] + Nisoldipine (M5) Glucuronide [cytosol]

794. beta-glucuronidase reaction product export Nisoldipine (M5), periplasmatic
   Nisoldipine (M5) [cytosol] -> Nisoldipine (M5) [periplasm]

795. Nisoldipine (M5) diffusion extracellular to periplasm
   Nisoldipine (M5) [extracellular space] <-> Nisoldipine (M5) [periplasm]

796. Norverapamil Glucuronide diffusion extracellular to periplasm
   Norverapamil Glucuronide [extracellular space] <-> Norverapamil Glucuronide [periplasm]

797. Glucuronate transport in via proton symport Norverapamil Glucuronide, periplasmatic
   H+ [periplasm] + Norverapamil Glucuronide [periplasm] -> H+ [cytosol] + Norverapamil Glucuronide [cytosol]

798. Norverapamil diffusion extracellular to periplasm
   Norverapamil [extracellular space] <-> Norverapamil [periplasm]

799. Nitrazepam, Benzalin, Neozepam diffusion extracellular to periplasm
   Nitrazepam, Benzalin, Neozepam [extracellular space] <-> Nitrazepam, Benzalin, Neozepam [periplasm]

800. N-Hydroxylated Phenacetin Glucuronide diffusion extracellular to periplasm
   N-Hydroxylated Phenacetin Glucuronide [extracellular space] <-> N-Hydroxylated Phenacetin Glucuronide [periplasm]

801. Glucuronate transport in via proton symport N-Hydroxylated Phenacetin Glucuronide, periplasmatic
   N-Hydroxylated Phenacetin Glucuronide [periplasm] + H+ [periplasm] -> N-Hydroxylated Phenacetin Glucuronide [cytosol] + H+ [cytosol]

802. beta-glucuronidase reaction product export N-Hydroxylated Phenacetin, periplasmatic
   N-Hydroxylated Phenacetin [cytosol] -> N-Hydroxylated Phenacetin [periplasm]

803. N-Hydroxylated Phenacetin diffusion extracellular to periplasm
   N-Hydroxylated Phenacetin [extracellular space] <-> N-Hydroxylated Phenacetin [periplasm]

804. O2 transport in via diffusion, periplasmatic
   O2 [periplasm] -> O2 [cytosol]

805. O2 diffusion extracellular to periplasm
   O2 [extracellular space] <-> O2 [periplasm]

806. octadecanoate (n-C18:0) diffusion extracellular to periplasm
   octadecanoate (n-C18:0) [extracellular space] <-> octadecanoate (n-C18:0) [periplasm]

807. Octadecanoate transport via proton symport, periplasmatic
   H+ [periplasm] + octadecanoate (n-C18:0) [periplasm] -> H+ [cytosol] + octadecanoate (n-C18:0) [cytosol]

808. O-Desmethylepigalantamine Glucuronide diffusion extracellular to periplasm
   O-Desmethylepigalantamine Glucuronide [extracellular space] <-> O-Desmethylepigalantamine Glucuronide [periplasm]

809. Glucuronate transport in via proton symport O-Desmethylepigalantamine Glucuronide, periplasmatic
   H+ [periplasm] + O-Desmethylepigalantamine Glucuronide [periplasm] -> H+ [cytosol] + O-Desmethylepigalantamine Glucuronide [cytosol]

810. beta-glucuronidase reaction product export O-Desmethylepigalantamine, periplasmatic
   O-Desmethylepigalantamine [cytosol] -> O-Desmethylepigalantamine [periplasm]

811. O-Desmethylepigalantamine diffusion extracellular to periplasm
   O-Desmethylepigalantamine [extracellular space] <-> O-Desmethylepigalantamine [periplasm]

812. O-Desmethylgalantamine Glucuronide diffusion extracellular to periplasm
   O-Desmethylgalantamine Glucuronide [extracellular space] <-> O-Desmethylgalantamine Glucuronide [periplasm]

813. Glucuronate transport in via proton symport O-Desmethylgalantamine Glucuronide, periplasmatic
   H+ [periplasm] + O-Desmethylgalantamine Glucuronide [periplasm] -> H+ [cytosol] + O-Desmethylgalantamine Glucuronide [cytosol]

814. beta-glucuronidase reaction product export O-Desmethylgalantamine, periplasmatic
   O-Desmethylgalantamine [cytosol] -> O-Desmethylgalantamine [periplasm]

815. O-Desmethylgalantamine diffusion extracellular to periplasm
   O-Desmethylgalantamine [extracellular space] <-> O-Desmethylgalantamine [periplasm]

816. Etravarine Monohydroxylated Glucuronide (M7) diffusion extracellular to periplasm
   Etravarine Monohydroxylated Glucuronide (M7) [extracellular space] <-> Etravarine Monohydroxylated Glucuronide (M7) [periplasm]

817. Glucuronate transport in via proton symport Etravarine Monohydroxylated Glucuronide (M7), periplasmatic
   H+ [periplasm] + Etravarine Monohydroxylated Glucuronide (M7) [periplasm] -> H+ [cytosol] + Etravarine Monohydroxylated Glucuronide (M7) [cytosol]

818. beta-glucuronidase reaction product export Etravarine Monohydroxylated (M1  M2  M3), periplasmatic
   Etravarine Monohydroxylated (M1, M2, M3) [cytosol] -> Etravarine Monohydroxylated (M1, M2, M3) [periplasm]

819. Etravarine Monohydroxylated (M1, M2, M3) diffusion extracellular to periplasm
   Etravarine Monohydroxylated (M1, M2, M3) [extracellular space] <-> Etravarine Monohydroxylated (M1, M2, M3) [periplasm]

820. Phenobarbital O-Glucuronide diffusion extracellular to periplasm
   Phenobarbital O-Glucuronide [extracellular space] <-> Phenobarbital O-Glucuronide [periplasm]

821. Glucuronate transport in via proton symport Phenobarbital O-Glucuronide, periplasmatic
   H+ [periplasm] + Phenobarbital O-Glucuronide [periplasm] -> H+ [cytosol] + Phenobarbital O-Glucuronide [cytosol]

822. beta-glucuronidase reaction product export P-Hydroxyphenobarbital, periplasmatic
   P-Hydroxyphenobarbital [cytosol] -> P-Hydroxyphenobarbital [periplasm]

823. P-Hydroxyphenobarbital diffusion extracellular to periplasm
   P-Hydroxyphenobarbital [extracellular space] <-> P-Hydroxyphenobarbital [periplasm]

824. phenylacetate diffusion extracellular to periplasm
   phenylacetate [extracellular space] <-> phenylacetate [periplasm]

825. phenylacetate transport in via proton symporter, periplasmatic
   H+ [periplasm] + phenylacetate [periplasm] <-> H+ [cytosol] + phenylacetate [cytosol]

826. Lead diffusion extracellular to periplasm
   Lead [extracellular space] <-> Lead [periplasm]

827. Lead (Pb+2) ABC transporter, periplasmatic
   ATP [cytosol] + H2O [cytosol] + Lead [cytosol] -> ADP [cytosol] + H+ [cytosol] + Lead [periplasm] + phosphate [cytosol]

828. p-Cresol diffusion extracellular to periplasm
   p-Cresol [extracellular space] <-> p-Cresol [periplasm]

829. p-cresol transport via proton symport, periplasmatic
   H+ [periplasm] + p-Cresol [periplasm] <-> H+ [cytosol] + p-Cresol [cytosol]

830. Protoheme diffusion extracellular to periplasm
   Protoheme [extracellular space] <-> Protoheme [periplasm]

831. Heme transport via ABC system, periplasmatic
   ATP [cytosol] + H2O [cytosol] + Protoheme [periplasm] -> ADP [cytosol] + H+ [cytosol] + Protoheme [cytosol] + phosphate [cytosol]

832. L-phenylalanine diffusion extracellular to periplasm
   L-phenylalanine [extracellular space] <-> L-phenylalanine [periplasm]

833. L-phenylalanine transport via proton symport, periplasmatic
   H+ [periplasm] + L-phenylalanine [periplasm] -> H+ [cytosol] + L-phenylalanine [cytosol]

834. Transport of L-Phenylalanine  via Diffusion, periplasmatic
   L-phenylalanine [periplasm] <-> L-phenylalanine [cytosol]

835. 3-(3-Hydroxyphenyl)Propionate Glucuronide diffusion extracellular to periplasm
   3-(3-Hydroxyphenyl)Propionate Glucuronide [extracellular space] <-> 3-(3-Hydroxyphenyl)Propionate Glucuronide [periplasm]

836. Glucuronate transport in via proton symport 3-(3-Hydroxyphenyl)Propionate Glucuronide, periplasmatic
   H+ [periplasm] + 3-(3-Hydroxyphenyl)Propionate Glucuronide [periplasm] -> H+ [cytosol] + 3-(3-Hydroxyphenyl)Propionate Glucuronide [cytosol]

837. beta-glucuronidase reaction product export 3-(3-hydroxyphenyl)propionate, periplasmatic
   p-hydroxyphenylpropionic acid [cytosol] -> p-hydroxyphenylpropionic acid [periplasm]

838. p-hydroxyphenylpropionic acid diffusion extracellular to periplasm
   p-hydroxyphenylpropionic acid [extracellular space] <-> p-hydroxyphenylpropionic acid [periplasm]

839. Phenacetin Glucuronide diffusion extracellular to periplasm
   Phenacetin Glucuronide [extracellular space] <-> Phenacetin Glucuronide [periplasm]

840. Glucuronate transport in via proton symport Phenacetin Glucuronide, periplasmatic
   H+ [periplasm] + Phenacetin Glucuronide [periplasm] -> H+ [cytosol] + Phenacetin Glucuronide [cytosol]

841. Pimelate diffusion extracellular to periplasm
   Pimelate [extracellular space] <-> Pimelate [periplasm]

842. pimelate transport via diffusion, reversible, periplasmatic
   Pimelate [periplasm] <-> Pimelate [cytosol]

843. phosphate transport via ABC system, periplasmatic
   ATP [cytosol] + H2O [cytosol] + phosphate [periplasm] -> ADP [cytosol] + H+ [cytosol] + 2 phosphate [cytosol]

844. PIt6b irreversible, periplasmatic
   H+ [periplasm] + phosphate [periplasm] -> H+ [cytosol] + phosphate [cytosol]

845. PIt7ir, periplasmatic
   3 Sodium [periplasm] + phosphate [periplasm] -> 3 Sodium [cytosol] + phosphate [cytosol]

846. hydrogenphosphate diffusion extracellular to periplasm
   phosphate [extracellular space] <-> phosphate [periplasm]

847. (R)-Pantothenate diffusion extracellular to periplasm
   (R)-Pantothenate [extracellular space] <-> (R)-Pantothenate [periplasm]

848. Pantothenate sodium symporter, periplasmatic
   Sodium [periplasm] + (R)-Pantothenate [periplasm] -> Sodium [cytosol] + (R)-Pantothenate [cytosol]

849. Propionate transport via proton symport reversible, periplasmatic
   H+ [cytosol] + Propionate [cytosol] <-> H+ [periplasm] + Propionate [periplasm]

850. propionate diffusion extracellular to periplasm
   Propionate [extracellular space] <-> Propionate [periplasm]

851. Diphosphate export via proton symport, periplasmatic
   H+ [cytosol] + Diphosphate [cytosol] -> H+ [periplasm] + Diphosphate [periplasm]

852. Diphosphate diffusion extracellular to periplasm
   Diphosphate [extracellular space] <-> Diphosphate [periplasm]

853. Phenylpropanoate diffusion extracellular to periplasm
   Phenylpropanoate [extracellular space] <-> Phenylpropanoate [periplasm]

854. 3-phenylpropionate transport via proton symport, reversible, periplasmatic
   H+ [periplasm] + Phenylpropanoate [periplasm] <-> H+ [cytosol] + Phenylpropanoate [cytosol]

855. Probenecid Acyl Beta-D-Glucuronide diffusion extracellular to periplasm
   Probenecid Acyl Beta-D-Glucuronide [extracellular space] <-> Probenecid Acyl Beta-D-Glucuronide [periplasm]

856. Glucuronate transport in via proton symport Probenecid Acyl Beta-D-Glucuronide, periplasmatic
   H+ [periplasm] + Probenecid Acyl Beta-D-Glucuronide [periplasm] -> H+ [cytosol] + Probenecid Acyl Beta-D-Glucuronide [cytosol]

857. beta-glucuronidase reaction product export Probenecid, periplasmatic
   Probenecid [cytosol] -> Probenecid [periplasm]

858. Probenecid diffusion extracellular to periplasm
   Probenecid [extracellular space] <-> Probenecid [periplasm]

859. Prontosil Glucuronide diffusion extracellular to periplasm
   Prontosil Glucuronide [extracellular space] <-> Prontosil Glucuronide [periplasm]

860. Glucuronate transport in via proton symport Prontosil Glucuronide, periplasmatic
   H+ [periplasm] + Prontosil Glucuronide [periplasm] -> H+ [cytosol] + Prontosil Glucuronide [cytosol]

861. beta-glucuronidase reaction product export Prontosil, periplasmatic
   Prontosil [cytosol] -> Prontosil [periplasm]

862. Prontosil diffusion extracellular to periplasm
   Prontosil [extracellular space] <-> Prontosil [periplasm]

863. Propranolol Glucuronide diffusion extracellular to periplasm
   Propranolol Glucuronide [extracellular space] <-> Propranolol Glucuronide [periplasm]

864. Glucuronate transport in via proton symport Propranolol Glucuronide, periplasmatic
   H+ [periplasm] + Propranolol Glucuronide [periplasm] -> H+ [cytosol] + Propranolol Glucuronide [cytosol]

865. beta-glucuronidase reaction product export Propranolol, periplasmatic
   Propranolol [cytosol] -> Propranolol [periplasm]

866. Propranolol diffusion extracellular to periplasm
   Propranolol [extracellular space] <-> Propranolol [periplasm]

867. L-proline diffusion extracellular to periplasm
   L-proline [extracellular space] <-> L-proline [periplasm]

868. Transport of Proline via Pat4, periplasmatic
   L-proline [periplasm] <-> L-proline [cytosol]

869. L-proline transport via ABC system, periplasmatic
   ATP [cytosol] + H2O [cytosol] + L-proline [periplasm] -> ADP [cytosol] + H+ [cytosol] + phosphate [cytosol] + L-proline [cytosol]

870. L proline transport in via proton symport, periplasmatic
   H+ [periplasm] + L-proline [periplasm] -> H+ [cytosol] + L-proline [cytosol]

871. Na+/Proline-L Symporter, periplasmatic
   Sodium [periplasm] + L-proline [periplasm] -> Sodium [cytosol] + L-proline [cytosol]

872. Paroxetine Mii Glucuronide diffusion extracellular to periplasm
   Paroxetine Mii Glucuronide [extracellular space] <-> Paroxetine Mii Glucuronide [periplasm]

873. Glucuronate transport in via proton symport Paroxetine Mii Glucuronide, periplasmatic
   H+ [periplasm] + Paroxetine Mii Glucuronide [periplasm] -> H+ [cytosol] + Paroxetine Mii Glucuronide [cytosol]

874. beta-glucuronidase reaction product export Paroxetine Mii, periplasmatic
   Paroxetine Mii [cytosol] -> Paroxetine Mii [periplasm]

875. Paroxetine Mii diffusion extracellular to periplasm
   Paroxetine Mii [extracellular space] <-> Paroxetine Mii [periplasm]

876. Paroxetine Mi Glucuronide diffusion extracellular to periplasm
   Paroxetine Mi Glucuronide [extracellular space] <-> Paroxetine Mi Glucuronide [periplasm]

877. Glucuronate transport in via proton symport Paroxetine Mi Glucuronide, periplasmatic
   H+ [periplasm] + Paroxetine Mi Glucuronide [periplasm] -> H+ [cytosol] + Paroxetine Mi Glucuronide [cytosol]

878. beta-glucuronidase reaction product export Paroxetine Mi, periplasmatic
   Paroxetine Mi [cytosol] -> Paroxetine Mi [periplasm]

879. Paroxetine Mi diffusion extracellular to periplasm
   Paroxetine Mi [extracellular space] <-> Paroxetine Mi [periplasm]

880. pitavastatin-glucuronide diffusion extracellular to periplasm
   pitavastatin-glucuronide [extracellular space] <-> pitavastatin-glucuronide [periplasm]

881. Glucuronate transport in via proton symport pitavastatin-glucuronide, periplasmatic
   H+ [periplasm] + pitavastatin-glucuronide [periplasm] -> H+ [cytosol] + pitavastatin-glucuronide [cytosol]

882. beta-glucuronidase reaction product export pitavastatin, periplasmatic
   pitavastatin [cytosol] -> pitavastatin [periplasm]

883. pitavastatin diffusion extracellular to periplasm
   pitavastatin [extracellular space] <-> pitavastatin [periplasm]

884. pravastatin glucuronide diffusion extracellular to periplasm
   pravastatin glucuronide [extracellular space] <-> pravastatin glucuronide [periplasm]

885. Glucuronate transport in via proton symport pravastatin glucuronide, periplasmatic
   H+ [periplasm] + pravastatin glucuronide [periplasm] -> H+ [cytosol] + pravastatin glucuronide [cytosol]

886. beta-glucuronidase reaction product export pravastatin, periplasmatic
   pravastatin [cytosol] -> pravastatin [periplasm]

887. pravastatin diffusion extracellular to periplasm
   pravastatin [extracellular space] <-> pravastatin [periplasm]

888. Pyridoxamine diffusion extracellular to periplasm
   Pyridoxamine [extracellular space] <-> Pyridoxamine [periplasm]

889. Pyridoxamine transport via ECF transporter, periplasmatic
   ATP [cytosol] + H2O [cytosol] + Pyridoxamine [periplasm] -> ADP [cytosol] + H+ [cytosol] + phosphate [cytosol] + Pyridoxamine [cytosol]

890. Pyridoxine diffusion extracellular to periplasm
   Pyridoxine [extracellular space] <-> Pyridoxine [periplasm]

891. Pyridoxine transport via ECF transporter, periplasmatic
   ATP [cytosol] + H2O [cytosol] + Pyridoxine [periplasm] -> ADP [cytosol] + H+ [cytosol] + phosphate [cytosol] + Pyridoxine [cytosol]

892. Pyridoxal diffusion extracellular to periplasm
   Pyridoxal [extracellular space] <-> Pyridoxal [periplasm]

893. Pyridoxal transport via ECF transporter, periplasmatic
   ATP [cytosol] + H2O [cytosol] + Pyridoxal [periplasm] -> ADP [cytosol] + H+ [cytosol] + phosphate [cytosol] + Pyridoxal [cytosol]

894. Ubiquinone-8 diffusion extracellular to periplasm
   Ubiquinone-8 [extracellular space] <-> Ubiquinone-8 [periplasm]

895. Lactam N-Glucuronide Of R406 diffusion extracellular to periplasm
   Lactam N-Glucuronide Of R406 [extracellular space] <-> Lactam N-Glucuronide Of R406 [periplasm]

896. Glucuronate transport in via proton symport Lactam N-Glucuronide Of R406, periplasmatic
   H+ [periplasm] + Lactam N-Glucuronide Of R406 [periplasm] -> H+ [cytosol] + Lactam N-Glucuronide Of R406 [cytosol]

897. beta-glucuronidase reaction product export R406, periplasmatic
   R406 [cytosol] -> R406 [periplasm]

898. R406 diffusion extracellular to periplasm
   R406 [extracellular space] <-> R406 [periplasm]

899. Glucuronide R529 diffusion extracellular to periplasm
   Glucuronide R529 [extracellular space] <-> Glucuronide R529 [periplasm]

900. Glucuronate transport in via proton symport Glucuronide R529, periplasmatic
   H+ [periplasm] + Glucuronide R529 [periplasm] -> H+ [cytosol] + Glucuronide R529 [cytosol]

901. beta-glucuronidase reaction product export R529, periplasmatic
   R529 [cytosol] -> R529 [periplasm]

902. R529 diffusion extracellular to periplasm
   R529 [extracellular space] <-> R529 [periplasm]

903. R788 (Fostamatinib) diffusion extracellular to periplasm
   R788 (Fostamatinib) [extracellular space] <-> R788 (Fostamatinib) [periplasm]

904. regorafenib-N-?î?Ö-glucuronide diffusion extracellular to periplasm
   regorafenib-N-ß-glucuronide [extracellular space] <-> regorafenib-N-ß-glucuronide [periplasm]

905. Glucuronate transport in via proton symport regorafenib-glucuronide, periplasmatic
   H+ [periplasm] + regorafenib-N-ß-glucuronide [periplasm] -> H+ [cytosol] + regorafenib-N-ß-glucuronide [cytosol]

906. beta-glucuronidase reaction product export regorafenib, periplasmatic
   Regorafenib [cytosol] -> Regorafenib [periplasm]

907. Regorafenib diffusion extracellular to periplasm
   Regorafenib [extracellular space] <-> Regorafenib [periplasm]

908. Repaglinide Acyl-Beta-D-Glucuronide diffusion extracellular to periplasm
   Repaglinide Acyl-Beta-D-Glucuronide [extracellular space] <-> Repaglinide Acyl-Beta-D-Glucuronide [periplasm]

909. Glucuronate transport in via proton symport Repaglinide Acyl-Beta-D-Glucuronide, periplasmatic
   H+ [periplasm] + Repaglinide Acyl-Beta-D-Glucuronide [periplasm] -> H+ [cytosol] + Repaglinide Acyl-Beta-D-Glucuronide [cytosol]

910. beta-glucuronidase reaction product export Repaglinide, periplasmatic
   Repaglinide [cytosol] -> Repaglinide [periplasm]

911. Repaglinide diffusion extracellular to periplasm
   Repaglinide [extracellular space] <-> Repaglinide [periplasm]

912. Riboflavin diffusion extracellular to periplasm
   Riboflavin [extracellular space] <-> Riboflavin [periplasm]

913. riboflavin transport in via proton symport reversible, periplasmatic
   H+ [periplasm] + Riboflavin [periplasm] <-> H+ [cytosol] + Riboflavin [cytosol]

914. D-ribose diffusion extracellular to periplasm
   D-ribose [extracellular space] <-> D-ribose [periplasm]

915. D-ribose transport via ABC system, periplasmatic, EC 3.6.3.17
   ATP [cytosol] + H2O [cytosol] + D-ribose [periplasm] -> ADP [cytosol] + H+ [cytosol] + phosphate [cytosol] + D-ribose [cytosol]

916. D-ribose transport out via ABC system, periplasmatic
   ATP [cytosol] + H2O [cytosol] + D-ribose [cytosol] -> ADP [cytosol] + H+ [cytosol] + phosphate [cytosol] + D-ribose [periplasm]

917. SKF 104557 Carbamyl Glucuronide diffusion extracellular to periplasm
   SKF 104557 Carbamyl Glucuronide [extracellular space] <-> SKF 104557 Carbamyl Glucuronide [periplasm]

Subsystem: Transport, periplasmatic